One subsystem of microbacterium_CSC_031_model annotated_curated (pnnl-predictive-phenomics/concerto), a genome-scale metabolic model of an organism or community that the file does not name: 77 reactions.
The model file names no subsystems; reactions are grouped by the subsystem or pathway that their identifiers have in BiGG, VMH, KEGG or MetaCyc, so a group may be only a fragment of its pathway.

1. Dihydroxyphenylacetaldehyde transport via diffusion (extracellular to periplasm)
   3,4-Dihydroxyphenylacetaldehyde [C_e] <-> 3,4-Dihydroxyphenylacetaldehyde [C_p]

2. LalaDgluMdap (tripeptide) transport via diffusion (extracellular to periplasm)
   L-alanine-D-glutamate-meso-2,6-diaminoheptanedioate [C_e] <-> L-alanine-D-glutamate-meso-2,6-diaminoheptanedioate [C_p]

3. 4-aminobutyrate transport via diffusion (extracellular to periplasm)
   4-Aminobutanoate [C_e] <-> 4-Aminobutanoate [C_p]

4. N-Acetyl-D-glucosamine transport via diffusion (extracellular to periplasm)
   N-Acetyl-D-glucosamine [C_e] <-> N-Acetyl-D-glucosamine [C_p]

5. Cisaconitat transport via diffusion extracellular to periplasm
   Cis-Aconitate [C_e] <-> Cis-Aconitate [C_p]

6. Acetate transport via diffusion (extracellular to periplasm)
   Acetate [C_e] <-> Acetate [C_p]

7. L-alanine transport via diffusion (extracellular to periplasm)
   L-Alanine [C_e] <-> L-Alanine [C_p]

8. GlcNAc-anhMurNAc transport via diffusion (extracellular to periplasm)
   N-Acetyl-D-glucosamine(anhydrous)N-Acetylmuramic acid [C_e] <-> N-Acetyl-D-glucosamine(anhydrous)N-Acetylmuramic acid [C_p]

9. L-arginine transport via diffusion (extracellular to periplasm)
   L-Arginine [C_e] <-> L-Arginine [C_p]

10. L-asparagine transport via diffusion (extracellular to periplasm)
   L-Asparagine [C_e] <-> L-Asparagine [C_p]

11. Arsenite transport via diffusion (extracellular to periplasm)
   Arsenite [C_e] <-> Arsenite [C_p]

12. L-aspartate transport via diffusion (extracellular to periplasm)
   L-Aspartate [C_e] <-> L-Aspartate [C_p]

13. Beta-alanine transport via diffusion (extracellular to periplasm)
   Beta-Alanine [C_e] <-> Beta-Alanine [C_p]

14. Cadmium (Cd+2) transport via diffusion (extracellular to periplasm)
   Cadmium [C_e] <-> Cadmium [C_p]

15. Choline transport via diffusion (extracellular to periplasm)
   Choline [C_e] <-> Choline [C_p]

16. Citrate transport via diffusion (extracellular to periplasm)
   Citrate [C_e] <-> Citrate [C_p]

17. Cellobiose transport transport via diffusion extracellular to periplasm
   Cellobiose [C_e] <-> Cellobiose [C_p]

18. Chloramphenicol transport via diffusion (extracellular to periplasm)
   Chloramphenicol [C_e] <-> Chloramphenicol [C_p]

19. CO2 transport via diffusion (extracellular to periplasm)
   CO2 [C_e] <-> CO2 [periplasm]

20. L-carnitine transport via diffusion (extracellular to periplasm)
   L-Carnitine [C_e] <-> L-Carnitine [C_p]

21. Cyanide transport via diffusion (extracellular to periplasm)
   Hydrogen cyanide [C_e] <-> Hydrogen cyanide [C_p]

22. L-cysteine transport via diffusion (extracellular to periplasm)
   L-Cysteine [C_e] <-> L-Cysteine [C_p]

23. Decanoate transport via diffusion (extracellular to periplasm)
   Decanoate (n-C10:0) [C_e] <-> Decanoate (n-C10:0) [C_p]

24. Dopamine transport via diffusion (extracellular to periplasm)
   Dopamine [C_e] <-> Dopamine [C_p]

25. D-serine transport via diffusion (extracellular to periplasm)
   D-Serine [C_e] <-> D-Serine [C_p]

26. Iron (III) transport via diffusion (extracellular to periplasm)
   Iron (Fe3+) [C_e] <-> Iron (Fe3+) [C_p]

27. D-fructose transport via diffusion (extracellular to periplasm)
   D-Fructose [C_e] <-> D-Fructose [C_p]

28. Glycero-3-phosphocholine transport via diffusion (extracellular to periplasm)
   Sn-Glycero-3-phosphocholine [C_e] <-> Sn-Glycero-3-phosphocholine [C_p]

29. Glycero-3-phosphoethanolamine transport via diffusion (extracellular to periplasm)
   Sn-Glycero-3-phosphoethanolamine [C_e] <-> Sn-Glycero-3-phosphoethanolamine [C_p]

30. Glycerophoglycerol transport via diffusion (extracellular to periplasm)
   Glycerophosphoglycerol [C_e] <-> Glycerophosphoglycerol [C_p]

31. D-galactarte transport via diffusion (extracellular to periplasm)
   D-Galactarate [C_e] <-> D-Galactarate [C_p]

32. D-glucarate transport via diffusion (extracellular to periplasm)
   D-Glucarate [C_e] <-> D-Glucarate [C_p]

33. L-glutamine transport via diffusion (extracellular to periplasm)
   L-Glutamine [C_e] <-> L-Glutamine [C_p]

34. L-glutamate transport via diffusion (extracellular to periplasm)
   L-Glutamate [C_e] <-> L-Glutamate [C_p]

35. Glycine betaine transport via diffusion (extracellular to periplasm)
   Glycine betaine [C_e] <-> Glycine betaine [C_p]

36. Glycerol-3-phosphate transport via diffusion (extracellular to periplasm)
   Glycerol 3-phosphate [C_e] <-> Glycerol 3-phosphate [C_p]

37. Glycolate transport via diffusion (extracellular to periplasm)
   Glycolate [C_e] <-> Glycolate [C_p]

38. Glycine transport via diffusion (extracellular to periplasm)
   Glycine [C_e] <-> Glycine [C_p]

39. Hydrogen peroxide transport via diffusion (external)
   Hydrogen peroxide [C_e] <-> Hydrogen peroxide [C_p]

40. H2O transport via diffusion (extracellular to periplasm)
   H2O [C_e] <-> H2O [periplasm]

41. L-histidine transport via diffusion (extracellular to periplasm)
   L-Histidine [C_e] <-> L-Histidine [C_p]

42. L-homoserine transport via diffusion (extracellular to periplasm)
   L-Homoserine [C_e] <-> L-Homoserine [C_p]

43. Hexanoate transport via diffusion (extracellular to periplasm)
   Hexanoate (n-C6:0) [C_e] <-> Hexanoate (n-C6:0) [C_p]

44. Hypoxanthine transport via diffusion (extracellular to periplasm)
   Hypoxanthine [C_e] <-> Hypoxanthine [C_p]

45. Citrate transport via diffusion extracellular to periplasm
   Isocitrate [C_e] <-> Isocitrate [C_p]

46. L-isoleucine transport via diffusion (extracellular to periplasm)
   L-Isoleucine [C_e] <-> L-Isoleucine [C_p]

47. Indole transport via diffusion (extracellular to periplasm)
   Indole [C_e] <-> Indole [C_p]

48. L-alanyl-L-glutamate transport via diffusion (extracellular to periplasm)
   L-alanine-L-glutamate [C_e] <-> L-alanine-L-glutamate [C_p]

49. D-mannose transport via diffusion (extracellular to periplasm)
   D-Mannose [C_e] <-> D-Mannose [C_p]

50. Melibiose transport via diffusion (extracellular to periplasm)
   Melibiose [C_e] <-> Melibiose [C_p]

51. Methanol transport via diffusion (extracellular to periplasm)
   Methanol [C_e] <-> Methanol [C_p]

52. Manganese (Mn+2) transport via diffusion (extracellular to periplasm)
   Manganese [C_e] <-> Manganese [C_p]

53. Nitrate transport via diffusion (extracellular to periplasm)
   Nitrate [C_e] <-> Nitrate [C_p]

54. Octanoate transport via diffusion (extracellular to periplasm)
   Octanoate (n-C8:0) [C_e] <-> Octanoate (n-C8:0) [C_p]

55. Phenethylamine transport via diffusion (extracellular to periplasm)
   Phenethylamine [C_e] <-> Phenethylamine [C_p]

56. L-Prolinylglycine transport via diffusion (extracellular to periplasm)
   L-Prolinylglycine [C_e] <-> L-Prolinylglycine [C_p]

57. L-proline transport via diffusion (extracellular to periplasm)
   L-Proline [C_e] <-> L-Proline [C_p]

58. Putrescine transport via diffusion (extracellular to periplasm)
   Putrescine [C_e] <-> Putrescine [C_p]

59. Ribose transport via diffusion (extracellular to periplasm)
   D-Ribose [C_e] <-> D-Ribose [C_p]

60. Selenate transport via diffusion (extracellular to periplasm)
   Selenate [C_e] <-> Selenate [C_p]

61. L-serine transport via diffusion (extracellular to periplasm)
   L-Serine [C_e] <-> L-Serine [C_p]

62. Shikimate transport via diffusion (extracellular to periplasm)
   Shikimate [C_e] <-> Shikimate [C_p]

63. Selenite transport via diffusion (extracellular to periplasm)
   Selenite [C_e] <-> Selenite [C_p]

64. Sulfite transport via diffusion (extracellular to periplasm)
   Sulfite [C_e] <-> Sulfite [C_p]

65. Sulfate transport via diffusion (extracellular to periplasm)
   Sulfate [C_e] <-> Sulfate [C_p]

66. Spermidine transport via diffusion (extracellular to periplasm)
   Spermidine [C_e] <-> Spermidine [C_p]

67. Succinate transport via diffusion (extracellular to periplasm)
   Succinate [C_e] <-> Succinate [C_p]

68. Sucrose transport transport via diffusion (extracellular to periplasm)
   Sucrose [C_e] <-> Sucrose [C_p]

69. Thiocyanate transport via diffusion (extracellular to periplasm)
   Thiocyanate [C_e] <-> Thiocyanate [C_p]

70. Trehalose transport via diffusion (extracellular to periplasm)
   Trehalose [C_e] <-> Trehalose [C_p]

71. Thiosulfate transport via diffusion (extracellular to periplasm)
   Thiosulfate [C_e] <-> Thiosulfate [C_p]

72. Tetracycline transport via diffusion (extracellular to periplasm)
   Tetracycline [C_e] <-> Tetracycline [C_p]

73. UMP transport via diffusion (extracellular to periplasm)
   UMP [C_e] <-> UMP [C_p]

74. Uracil transport via diffusion (extracellular to periplasm)
   Uracil [C_e] <-> Uracil [C_p]

75. L-valine transport via diffusion (extracellular to periplasm)
   L-Valine [C_e] <-> L-Valine [C_p]

76. L-xylulose transport via diffusion (extracellular to periplasm)
   L-Xylulose [C_e] <-> L-Xylulose [C_p]

77. D-xylose transport via diffusion (extracellular to periplasm)
   D-Xylose [C_e] <-> D-Xylose [C_p]

Subsystem: Transport, Outer Membrane Porin